Pathway: Metabolic pathways - Streptomyces xanthii (part 1 of 10)
KEGG pathway sxn01100
Organism: Streptomyces xanthii (Prokaryotes > Bacteria > Actinomycetota > Streptomyces)
Genes are placed on KEGG's reference pathway by orthology. The organism may not use every step.
Class: Pathway map

## beta-Oxidation (module M00087, complete in this genome)
(1) Palmitoyl-CoA <=> trans-Hexadec-2-enoyl-CoA. Palmitoyl-CoA + FAD <=> trans-Hexadec-2-enoyl-CoA + FADH2 (R01279, EC 1.3.8.7, 1.3.8.8). Catalysed by acyl-CoA dehydrogenase: IAG42_05230, IAG42_08180, IAG42_28525, IAG42_32345, IAG42_33155; long-chain-acyl-CoA dehydrogenase: IAG42_02895, IAG42_04550, IAG42_05505, IAG42_22745.
(2) trans-Hexadec-2-enoyl-CoA <=> (S)-3-Hydroxyhexadecanoyl-CoA. (S)-3-Hydroxyhexadecanoyl-CoA <=> trans-Hexadec-2-enoyl-CoA + H2O (R04738, EC 4.2.1.17). Catalysed by enoyl-CoA hydratase: IAG42_10565; 3-hydroxyacyl-CoA dehydrogenase / enoyl-CoA hydratase / 3-hydroxybutyryl-CoA epimerase: IAG42_05495.
(3) (S)-3-Hydroxyhexadecanoyl-CoA <=> 3-Oxopalmitoyl-CoA. (S)-3-Hydroxyhexadecanoyl-CoA + NAD+ <=> 3-Oxopalmitoyl-CoA + NADH + H+ (R04737, EC 1.1.1.35). Catalysed by 3-hydroxyacyl-CoA dehydrogenase / enoyl-CoA hydratase / 3-hydroxybutyryl-CoA epimerase: IAG42_05495.
(4) 3-Oxopalmitoyl-CoA <=> Tetradecanoyl-CoA + Acetyl-CoA. Tetradecanoyl-CoA + Acetyl-CoA <=> CoA + 3-Oxopalmitoyl-CoA (R03991, EC 2.3.1.16). Catalysed by acetyl-CoA acyltransferase: IAG42_08060, IAG42_25075, IAG42_30465.
(5) Tetradecanoyl-CoA <=> trans-Tetradec-2-enoyl-CoA. Tetradecanoyl-CoA + FAD <=> trans-Tetradec-2-enoyl-CoA + FADH2 (R03990, EC 1.3.8.7, 1.3.8.8). Catalysed by acyl-CoA dehydrogenase: IAG42_05230, IAG42_08180, IAG42_28525, IAG42_32345, IAG42_33155; long-chain-acyl-CoA dehydrogenase: IAG42_02895, IAG42_04550, IAG42_05505, IAG42_22745.
(6) trans-Tetradec-2-enoyl-CoA <=> (S)-3-Hydroxytetradecanoyl-CoA. (S)-3-Hydroxytetradecanoyl-CoA <=> trans-Tetradec-2-enoyl-CoA + H2O (R04740, EC 4.2.1.17). Catalysed by enoyl-CoA hydratase: IAG42_10565; 3-hydroxyacyl-CoA dehydrogenase / enoyl-CoA hydratase / 3-hydroxybutyryl-CoA epimerase: IAG42_05495.
(7) (S)-3-Hydroxytetradecanoyl-CoA <=> 3-Oxotetradecanoyl-CoA. (S)-3-Hydroxytetradecanoyl-CoA + NAD+ <=> 3-Oxotetradecanoyl-CoA + NADH (R04739, EC 1.1.1.35). Catalysed by 3-hydroxyacyl-CoA dehydrogenase / enoyl-CoA hydratase / 3-hydroxybutyryl-CoA epimerase: IAG42_05495.
(8) 3-Oxotetradecanoyl-CoA <=> Lauroyl-CoA + Acetyl-CoA. Lauroyl-CoA + Acetyl-CoA <=> CoA + 3-Oxotetradecanoyl-CoA (R03858, EC 2.3.1.16). Catalysed by acetyl-CoA acyltransferase: IAG42_08060, IAG42_25075, IAG42_30465.
(9) Lauroyl-CoA <=> 2-trans-Dodecenoyl-CoA. Lauroyl-CoA + FAD <=> 2-trans-Dodecenoyl-CoA + FADH2 (R03857, EC 1.3.8.7, 1.3.8.8). Catalysed by acyl-CoA dehydrogenase: IAG42_05230, IAG42_08180, IAG42_28525, IAG42_32345, IAG42_33155; long-chain-acyl-CoA dehydrogenase: IAG42_02895, IAG42_04550, IAG42_05505, IAG42_22745.
(10) 2-trans-Dodecenoyl-CoA <=> (S)-3-Hydroxydodecanoyl-CoA. (S)-3-Hydroxydodecanoyl-CoA <=> 2-trans-Dodecenoyl-CoA + H2O (R04170, EC 4.2.1.17). Catalysed by enoyl-CoA hydratase: IAG42_10565; 3-hydroxyacyl-CoA dehydrogenase / enoyl-CoA hydratase / 3-hydroxybutyryl-CoA epimerase: IAG42_05495.
(11) (S)-3-Hydroxydodecanoyl-CoA <=> 3-Oxododecanoyl-CoA. (S)-3-Hydroxydodecanoyl-CoA + NAD+ <=> 3-Oxododecanoyl-CoA + NADH + H+ (R04741, EC 1.1.1.35). Catalysed by 3-hydroxyacyl-CoA dehydrogenase / enoyl-CoA hydratase / 3-hydroxybutyryl-CoA epimerase: IAG42_05495.
(12) 3-Oxododecanoyl-CoA <=> Decanoyl-CoA + Acetyl-CoA. Decanoyl-CoA + Acetyl-CoA <=> CoA + 3-Oxododecanoyl-CoA (R04742, EC 2.3.1.16). Catalysed by acetyl-CoA acyltransferase: IAG42_08060, IAG42_25075, IAG42_30465.
(13) Decanoyl-CoA <=> trans-Dec-2-enoyl-CoA. Decanoyl-CoA + FAD <=> trans-Dec-2-enoyl-CoA + FADH2 (R04754, EC 1.3.8.7, 1.3.8.8). Catalysed by acyl-CoA dehydrogenase: IAG42_05230, IAG42_08180, IAG42_28525, IAG42_32345, IAG42_33155; long-chain-acyl-CoA dehydrogenase: IAG42_02895, IAG42_04550, IAG42_05505, IAG42_22745.
(14) trans-Dec-2-enoyl-CoA <=> (S)-Hydroxydecanoyl-CoA. (S)-Hydroxydecanoyl-CoA <=> trans-Dec-2-enoyl-CoA + H2O (R04744, EC 4.2.1.17). Catalysed by enoyl-CoA hydratase: IAG42_10565; 3-hydroxyacyl-CoA dehydrogenase / enoyl-CoA hydratase / 3-hydroxybutyryl-CoA epimerase: IAG42_05495.
(15) (S)-Hydroxydecanoyl-CoA <=> 3-Oxodecanoyl-CoA. Reaction R04743. No gene is listed for this step.
(16) 3-Oxodecanoyl-CoA <=> Octanoyl-CoA + Acetyl-CoA. Octanoyl-CoA + Acetyl-CoA <=> CoA + 3-Oxodecanoyl-CoA (R03778, EC 2.3.1.16). Catalysed by acetyl-CoA acyltransferase: IAG42_08060, IAG42_25075, IAG42_30465.
(17) Octanoyl-CoA <=> trans-Oct-2-enoyl-CoA. Octanoyl-CoA + FAD <=> trans-Oct-2-enoyl-CoA + FADH2 (R03777, EC 1.3.8.7, 1.3.8.8). Catalysed by acyl-CoA dehydrogenase: IAG42_05230, IAG42_08180, IAG42_28525, IAG42_32345, IAG42_33155; long-chain-acyl-CoA dehydrogenase: IAG42_02895, IAG42_04550, IAG42_05505, IAG42_22745.
(18) trans-Oct-2-enoyl-CoA <=> (S)-3-Hydroxyoctanoyl-CoA. (S)-3-Hydroxyoctanoyl-CoA <=> trans-Oct-2-enoyl-CoA + H2O (R04746, EC 4.2.1.17). Catalysed by enoyl-CoA hydratase: IAG42_10565; 3-hydroxyacyl-CoA dehydrogenase / enoyl-CoA hydratase / 3-hydroxybutyryl-CoA epimerase: IAG42_05495.
(19) (S)-3-Hydroxyoctanoyl-CoA <=> 3-Oxooctanoyl-CoA. (S)-3-Hydroxyoctanoyl-CoA + NAD+ <=> 3-Oxooctanoyl-CoA + NADH + H+ (R04745, EC 1.1.1.35). Catalysed by 3-hydroxyacyl-CoA dehydrogenase / enoyl-CoA hydratase / 3-hydroxybutyryl-CoA epimerase: IAG42_05495.
(20) 3-Oxooctanoyl-CoA <=> Hexanoyl-CoA + Acetyl-CoA. Hexanoyl-CoA + Acetyl-CoA <=> CoA + 3-Oxooctanoyl-CoA (R04747, EC 2.3.1.16). Catalysed by acetyl-CoA acyltransferase: IAG42_08060, IAG42_25075, IAG42_30465.
(21) Hexanoyl-CoA <=> trans-Hex-2-enoyl-CoA. Hexanoyl-CoA + FAD <=> trans-Hex-2-enoyl-CoA + FADH2 (R04751, EC 1.3.8.7, 1.3.8.8). Catalysed by acyl-CoA dehydrogenase: IAG42_05230, IAG42_08180, IAG42_28525, IAG42_32345, IAG42_33155; long-chain-acyl-CoA dehydrogenase: IAG42_02895, IAG42_04550, IAG42_05505, IAG42_22745.
(22) trans-Hex-2-enoyl-CoA <=> (S)-Hydroxyhexanoyl-CoA. (S)-Hydroxyhexanoyl-CoA <=> trans-Hex-2-enoyl-CoA + H2O (R04749, EC 4.2.1.17). Catalysed by enoyl-CoA hydratase: IAG42_10565; 3-hydroxyacyl-CoA dehydrogenase / enoyl-CoA hydratase / 3-hydroxybutyryl-CoA epimerase: IAG42_05495.
(23) (S)-Hydroxyhexanoyl-CoA <=> 3-Oxohexanoyl-CoA. (S)-Hydroxyhexanoyl-CoA + NAD+ <=> 3-Oxohexanoyl-CoA + NADH + H+ (R04748, EC 1.1.1.35). Catalysed by 3-hydroxyacyl-CoA dehydrogenase / enoyl-CoA hydratase / 3-hydroxybutyryl-CoA epimerase: IAG42_05495.
(24) 3-Oxohexanoyl-CoA <=> Butanoyl-CoA + Acetyl-CoA. Acetyl-CoA + Butanoyl-CoA <=> CoA + 3-Oxohexanoyl-CoA (R01177, EC 2.3.1.16, 2.3.1.9). Catalysed by acetyl-CoA C-acetyltransferase: IAG42_05500, IAG42_10905, IAG42_14870, IAG42_20940, IAG42_24925, IAG42_26570, IAG42_32550; acetyl-CoA acyltransferase: IAG42_08060, IAG42_25075, IAG42_30465.
(25) Butanoyl-CoA <=> Crotonoyl-CoA. Butanoyl-CoA + FAD <=> FADH2 + Crotonoyl-CoA (R01175, EC 1.3.8.7). Catalysed by acyl-CoA dehydrogenase: IAG42_05230, IAG42_08180, IAG42_28525, IAG42_32345, IAG42_33155.
(26) Crotonoyl-CoA <=> (S)-3-Hydroxybutanoyl-CoA. (S)-3-Hydroxybutanoyl-CoA <=> Crotonoyl-CoA + H2O (R03026, EC 4.2.1.17). Catalysed by enoyl-CoA hydratase: IAG42_10565; 3-hydroxyacyl-CoA dehydrogenase / enoyl-CoA hydratase / 3-hydroxybutyryl-CoA epimerase: IAG42_05495.
(27) (S)-3-Hydroxybutanoyl-CoA <=> Acetoacetyl-CoA. (S)-3-Hydroxybutanoyl-CoA + NAD+ <=> Acetoacetyl-CoA + NADH + H+ (R01975, EC 1.1.1.35). Catalysed by 3-hydroxyacyl-CoA dehydrogenase / enoyl-CoA hydratase / 3-hydroxybutyryl-CoA epimerase: IAG42_05495.
(28) Acetoacetyl-CoA <=> Acetyl-CoA. 2 Acetyl-CoA <=> CoA + Acetoacetyl-CoA (R00238, EC 2.3.1.16, 2.3.1.9). Catalysed by acetyl-CoA C-acetyltransferase: IAG42_05500, IAG42_10905, IAG42_14870, IAG42_20940, IAG42_24925, IAG42_26570, IAG42_32550; acetyl-CoA acyltransferase: IAG42_08060, IAG42_25075, IAG42_30465.

## Citrate cycle (TCA cycle, Krebs cycle) (module M00009, complete in this genome)
(1) Acetyl-CoA + Oxaloacetate <=> Citrate. Citrate + CoA <=> Acetyl-CoA + H2O + Oxaloacetate (R00351, EC 2.3.3.1). Catalysed by citrate synthase: IAG42_08545, IAG42_08550, IAG42_15410, IAG42_22985.
(2) Citrate <=> Isocitrate. Citrate <=> cis-Aconitate + H2O (R01325, EC 4.2.1.3). Catalysed by aconitate hydratase: acnA (IAG42_08140). Then: Isocitrate <=> cis-Aconitate + H2O (R01900, EC 4.2.1.3). Catalysed by aconitate hydratase: acnA. Alternatively: Citrate <=> Isocitrate (R01324, EC 4.2.1.3). Catalysed by aconitate hydratase: acnA.
(3) Isocitrate <=> 2-Oxoglutarate. Isocitrate + NADP+ <=> Oxalosuccinate + NADPH + H+ (R01899, EC 1.1.1.42). Catalysed by isocitrate dehydrogenase: IAG42_32010. Then: Oxalosuccinate <=> 2-Oxoglutarate + CO2 (R00268, EC 1.1.1.42). Catalysed by isocitrate dehydrogenase: IAG42_32010. Alternatively: Isocitrate + NADP+ <=> 2-Oxoglutarate + CO2 + NADPH + H+ (R00267, EC 1.1.1.42). Catalysed by isocitrate dehydrogenase: IAG42_32010.
(4) 2-Oxoglutarate + Enzyme N6-(lipoyl)lysine => [Dihydrolipoyllysine-residue succinyltransferase] S-succinyldihydrolipoyllysine. 2-Oxoglutarate + Thiamin diphosphate <=> 3-Carboxy-1-hydroxypropyl-ThPP + CO2 (R00621, EC 1.2.4.2). Catalysed by multifunctional 2-oxoglutarate metabolism enzyme: IAG42_11360. Then: 3-Carboxy-1-hydroxypropyl-ThPP + Enzyme N6-(lipoyl)lysine <=> [Dihydrolipoyllysine-residue succinyltransferase] S-succinyldihydrolipoyllysine + Thiamin diphosphate (R03316, EC 1.2.4.2). Catalysed by multifunctional 2-oxoglutarate metabolism enzyme: IAG42_11360. Alternatively: 2-Oxoglutarate + Enzyme N6-(lipoyl)lysine <=> [Dihydrolipoyllysine-residue succinyltransferase] S-succinyldihydrolipoyllysine + CO2 (R01700, EC 1.2.4.2). Catalysed by multifunctional 2-oxoglutarate metabolism enzyme: IAG42_11360.
(5) [Dihydrolipoyllysine-residue succinyltransferase] S-succinyldihydrolipoyllysine => Succinyl-CoA + Enzyme N6-(dihydrolipoyl)lysine. Succinyl-CoA + Enzyme N6-(dihydrolipoyl)lysine <=> CoA + [Dihydrolipoyllysine-residue succinyltransferase] S-succinyldihydrolipoyllysine (R02570, EC 2.3.1.61). Catalysed by multifunctional 2-oxoglutarate metabolism enzyme: IAG42_11360.
(6) Enzyme N6-(dihydrolipoyl)lysine <=> Enzyme N6-(lipoyl)lysine. Enzyme N6-(dihydrolipoyl)lysine + NAD+ <=> Enzyme N6-(lipoyl)lysine + NADH + H+ (R07618, EC 1.8.1.4). Catalysed by dihydrolipoyl dehydrogenase: lpdA (IAG42_04755), lpdA (IAG42_25740).
  Alternative to steps 4-5: 2-Oxoglutarate <=> Succinyl-CoA. 2 Reduced ferredoxin + Succinyl-CoA + CO2 + 2 H+ <=> 2 Oxidized ferredoxin + 2-Oxoglutarate + CoA (R01197, EC 1.2.7.11, 1.2.7.3). Catalysed by 2-oxoglutarate/2-oxoacid ferredoxin oxidoreductase subunit alpha: IAG42_14610, IAG42_22310; 2-oxoglutarate/2-oxoacid ferredoxin oxidoreductase subunit beta: IAG42_14615, IAG42_22315.
(7) Succinyl-CoA <=> Succinate. ATP + Succinate + CoA <=> ADP + Orthophosphate + Succinyl-CoA (R00405, EC 6.2.1.5). Catalysed by succinyl-CoA synthetase alpha subunit: sucD (IAG42_05900), sucD (IAG42_13690); succinyl-CoA synthetase beta subunit: sucC (IAG42_05905), sucC (IAG42_13695).
(8) Succinate <=> Fumarate. Quinone + Succinate <=> Hydroquinone + Fumarate (R02164, EC 1.3.5.1). Catalysed by succinate dehydrogenase flavoprotein subunit: IAG42_04160, IAG42_12245, IAG42_13425; succinate dehydrogenase iron-sulfur subunit: IAG42_04155, IAG42_12250, IAG42_13430; succinate dehydrogenase cytochrome b subunit: IAG42_04165, sdhC (IAG42_13415); succinate dehydrogenase membrane anchor subunit: IAG42_13420.
(9) Fumarate <=> (S)-Malate. (S)-Malate <=> Fumarate + H2O (R01082, EC 4.2.1.2). Catalysed by fumarate hydratase, class I: IAG42_12520; fumarate hydratase, class II: IAG42_12530.
(10) (S)-Malate <=> Oxaloacetate. (S)-Malate + NAD+ <=> Oxaloacetate + NADH + H+ (R00342, EC 1.1.1.37). Catalysed by malate dehydrogenase: IAG42_13630.

## Tetrahydrofolate biosynthesis, GTP => THF (module M00126, complete in this genome)
(1) GTP <=> Formamidopyrimidine nucleoside triphosphate. GTP + H2O <=> Formamidopyrimidine nucleoside triphosphate (R00428, EC 3.5.4.16). Catalysed by GTP cyclohydrolase IA: folE (IAG42_19590), folE (IAG42_31245).
(2) Formamidopyrimidine nucleoside triphosphate <=> 2,5-Diaminopyrimidine nucleoside triphosphate. Formamidopyrimidine nucleoside triphosphate + H2O <=> 2,5-Diaminopyrimidine nucleoside triphosphate + Formate (R05046, EC 3.5.4.16). Catalysed by GTP cyclohydrolase IA: folE.
(3) 2,5-Diaminopyrimidine nucleoside triphosphate <=> 2,5-Diamino-6-(5'-triphosphoryl-3',4'-trihydroxy-2'-oxopentyl)-amino-4-oxopyrimidine (R05048, EC 3.5.4.16). Catalysed by GTP cyclohydrolase IA: folE.
(4) 2,5-Diamino-6-(5'-triphosphoryl-3',4'-trihydroxy-2'-oxopentyl)-amino-4-oxopyrimidine <=> 7,8-Dihydroneopterin 3'-triphosphate. 7,8-Dihydroneopterin 3'-triphosphate + H2O <=> 2,5-Diamino-6-(5'-triphosphoryl-3',4'-trihydroxy-2'-oxopentyl)-amino-4-oxopyrimidine (R04639, EC 3.5.4.16). Catalysed by GTP cyclohydrolase IA: folE.
(5) 7,8-Dihydroneopterin 3'-triphosphate <=> Dihydroneopterin phosphate. Reaction R04638. No gene is listed for this step.
(6) Dihydroneopterin phosphate <=> 7,8-Dihydroneopterin. Reaction R04621. No gene is listed for this step.
  Alternative to steps 5-6: 7,8-Dihydroneopterin 3'-triphosphate <=> 7,8-Dihydroneopterin. 7,8-Dihydroneopterin 3'-triphosphate + 3 H2O <=> 7,8-Dihydroneopterin + 3 Orthophosphate (R04620, EC 3.1.3.1). Catalysed by alkaline phosphatase D: IAG42_25255, IAG42_26300, IAG42_30625.
(7) 7,8-Dihydroneopterin <=> 6-(Hydroxymethyl)-7,8-dihydropterin. 7,8-Dihydroneopterin <=> Glycolaldehyde + 6-(Hydroxymethyl)-7,8-dihydropterin (R03504, EC 4.1.2.25). Catalysed by 7,8-dihydroneopterin aldolase/epimerase/oxygenase: folB (IAG42_19605).
(8) 6-(Hydroxymethyl)-7,8-dihydropterin <=> 6-Hydroxymethyl-7,8-dihydropterin diphosphate. ATP + 6-(Hydroxymethyl)-7,8-dihydropterin <=> AMP + 6-Hydroxymethyl-7,8-dihydropterin diphosphate (R03503, EC 2.7.6.3). Catalysed by 2-amino-4-hydroxy-6-hydroxymethyldihydropteridine diphosphokinase: folK (IAG42_19600).
(9) From the product of step 7: 6-(Hydroxymethyl)-7,8-dihydropterin <=> Dihydropteroate. 6-(Hydroxymethyl)-7,8-dihydropterin + 4-Aminobenzoate <=> Dihydropteroate + H2O (R03066, EC 2.5.1.15). Catalysed by dihydropteroate synthase: folP (IAG42_12075), folP (IAG42_19615).
(10) From the product of step 8: 6-Hydroxymethyl-7,8-dihydropterin diphosphate <=> Dihydropteroate. 6-Hydroxymethyl-7,8-dihydropterin diphosphate + 4-Aminobenzoate <=> Diphosphate + Dihydropteroate (R03067, EC 2.5.1.15). Catalysed by dihydropteroate synthase: folP.
(11) Dihydropteroate <=> Dihydrofolate. ATP + Dihydropteroate + L-Glutamate <=> ADP + Orthophosphate + Dihydrofolate (R02237, EC 6.3.2.12, 6.3.2.17). Catalysed by dihydrofolate synthase / folylpolyglutamate synthase: IAG42_23615.
(12) Dihydrofolate <=> Tetrahydrofolate. Tetrahydrofolate + NAD+ <=> Dihydrofolate + NADH + H+ (R00936, EC 1.5.1.3). Catalysed by dihydrofolate reductase: IAG42_36180. Alternatively: Tetrahydrofolate + NADP+ <=> Dihydrofolate + NADPH + H+ (R00939, EC 1.5.1.3). Catalysed by dihydrofolate reductase: IAG42_36180.

## Pentose phosphate pathway (Pentose phosphate cycle) (module M00004, complete in this genome)
(1) beta-D-Glucose 6-phosphate <=> D-Glucono-1,5-lactone 6-phosphate. beta-D-Glucose 6-phosphate + NADP+ <=> D-Glucono-1,5-lactone 6-phosphate + NADPH + H+ (R02736, EC 1.1.1.363, 1.1.1.49). Catalysed by glucose-6-phosphate 1-dehydrogenase: IAG42_27250, IAG42_28600, zwf (IAG42_33900). Alternatively: beta-D-Glucose 6-phosphate + NAD+ <=> D-Glucono-1,5-lactone 6-phosphate + NADH + H+ (R10907, EC 1.1.1.363). Catalysed by glucose-6-phosphate 1-dehydrogenase: IAG42_27250, IAG42_28600, zwf.
(2) D-Glucono-1,5-lactone 6-phosphate <=> 6-Phospho-D-gluconate. D-Glucono-1,5-lactone 6-phosphate + H2O <=> 6-Phospho-D-gluconate (R02035, EC 3.1.1.31). Catalysed by 6-phosphogluconolactonase: pgl (IAG42_27240).
(3) 6-Phospho-D-gluconate <=> D-Ribulose 5-phosphate. 6-Phospho-D-gluconate + NADP+ <=> D-Ribulose 5-phosphate + CO2 + NADPH + H+ (R01528, EC 1.1.1.44). Catalysed by 6-phosphogluconate dehydrogenase: gndA (IAG42_04480), gnd (IAG42_17810), gnd (IAG42_28615). Alternatively: 6-Phospho-D-gluconate + NAD+ <=> D-Ribulose 5-phosphate + CO2 + NADH + H+ (R10221, EC 1.1.1.343). Catalysed by 6-phosphogluconate dehydrogenase: gndA, gnd.
(4) D-Ribulose 5-phosphate <=> D-Xylulose 5-phosphate (R01529, EC 5.1.3.1). Catalysed by ribulose-phosphate 3-epimerase: rpe (IAG42_29770).
(5) From the product of step 3: D-Ribulose 5-phosphate <=> D-Ribose 5-phosphate. D-Ribose 5-phosphate <=> D-Ribulose 5-phosphate (R01056, EC 5.3.1.6). Catalysed by ribose 5-phosphate isomerase B: IAG42_23520.
(6) D-Ribose 5-phosphate + D-Xylulose 5-phosphate <=> Sedoheptulose 7-phosphate + D-Glyceraldehyde 3-phosphate. Sedoheptulose 7-phosphate + D-Glyceraldehyde 3-phosphate <=> D-Ribose 5-phosphate + D-Xylulose 5-phosphate (R01641, EC 2.2.1.1). Catalysed by transketolase: IAG42_06275, IAG42_27260, IAG42_28590.
(7) Sedoheptulose 7-phosphate + D-Glyceraldehyde 3-phosphate <=> D-Erythrose 4-phosphate + D-Fructose 6-phosphate (R08575, EC 2.2.1.2). Catalysed by transaldolase: tal (IAG42_27255), tal (IAG42_28595).
(8) D-Erythrose 4-phosphate + D-Xylulose 5-phosphate <=> D-Fructose 6-phosphate + D-Glyceraldehyde 3-phosphate. D-Fructose 6-phosphate + D-Glyceraldehyde 3-phosphate <=> D-Erythrose 4-phosphate + D-Xylulose 5-phosphate (R01067, EC 2.2.1.1). Catalysed by transketolase: IAG42_06275, IAG42_27260, IAG42_28590.
(9) D-Fructose 6-phosphate <=> alpha-D-Glucose 6-phosphate. alpha-D-Glucose 6-phosphate <=> D-Fructose 6-phosphate (R13199, EC 5.3.1.9). Catalysed by glucose-6-phosphate isomerase: pgi (IAG42_27230), pgi (IAG42_28610).
(10) alpha-D-Glucose 6-phosphate <=> beta-D-Glucose 6-phosphate (R02739, EC 5.3.1.9). Catalysed by glucose-6-phosphate isomerase: pgi.

## Valine/isoleucine biosynthesis, pyruvate => valine / 2-oxobutanoate => isoleucine (module M00019, complete in this genome)
(1) Pyruvate <=> (S)-2-Acetolactate. (S)-2-Acetolactate + CO2 <=> 2 Pyruvate (R00226, EC 2.2.1.6). Catalysed by acetolactate synthase I/II/III large subunit: IAG42_05235, IAG42_10255, IAG42_22790, IAG42_28740; acetolactate synthase I/III small subunit: ilvN (IAG42_10250).
(2) (S)-2-Acetolactate <=> 3-Hydroxy-3-methyl-2-oxobutanoic acid (R05071, EC 1.1.1.86). Catalysed by ketol-acid reductoisomerase: ilvC (IAG42_10245).
(3) 3-Hydroxy-3-methyl-2-oxobutanoic acid => (R)-2,3-Dihydroxy-3-methylbutanoate. (R)-2,3-Dihydroxy-3-methylbutanoate + NADP+ <=> 3-Hydroxy-3-methyl-2-oxobutanoic acid + NADPH + H+ (R04440, EC 1.1.1.86). Catalysed by ketol-acid reductoisomerase: ilvC.
  Alternative to steps 2-3: (S)-2-Acetolactate => (R)-2,3-Dihydroxy-3-methylbutanoate. (R)-2,3-Dihydroxy-3-methylbutanoate + NADP+ <=> (S)-2-Acetolactate + NADPH + H+ (R04439, EC 1.1.1.86). Catalysed by ketol-acid reductoisomerase: ilvC.
(4) (R)-2,3-Dihydroxy-3-methylbutanoate <=> 3-Methyl-2-oxobutanoic acid. (R)-2,3-Dihydroxy-3-methylbutanoate <=> 3-Methyl-2-oxobutanoic acid + H2O (R04441, EC 4.2.1.9). Catalysed by dihydroxy-acid dehydratase: ilvD (IAG42_19875).
(5) 3-Methyl-2-oxobutanoic acid <=> L-Valine. L-Valine + 2-Oxoglutarate <=> 3-Methyl-2-oxobutanoic acid + L-Glutamate (R01214, EC 2.6.1.42). Catalysed by branched-chain amino acid aminotransferase: IAG42_10155, IAG42_29390.
(6) New starting compound: 2-Oxobutanoate <=> (S)-2-Aceto-2-hydroxybutanoate. Pyruvate + 2-Oxobutanoate <=> (S)-2-Aceto-2-hydroxybutanoate + CO2 (R08648, EC 2.2.1.6). Catalysed by acetolactate synthase I/II/III large subunit: IAG42_05235, IAG42_10255, IAG42_22790, IAG42_28740; acetolactate synthase I/III small subunit: ilvN.
(7) (S)-2-Aceto-2-hydroxybutanoate <=> (R)-3-Hydroxy-3-methyl-2-oxopentanoate (R05069, EC 1.1.1.86). Catalysed by ketol-acid reductoisomerase: ilvC.
(8) (R)-3-Hydroxy-3-methyl-2-oxopentanoate => (R)-2,3-Dihydroxy-3-methylpentanoate. (R)-2,3-Dihydroxy-3-methylpentanoate + NADP+ <=> (R)-3-Hydroxy-3-methyl-2-oxopentanoate + NADPH + H+ (R05068, EC 1.1.1.86). Catalysed by ketol-acid reductoisomerase: ilvC.
(9) (R)-2,3-Dihydroxy-3-methylpentanoate <=> (S)-3-Methyl-2-oxopentanoic acid. (R)-2,3-Dihydroxy-3-methylpentanoate <=> (S)-3-Methyl-2-oxopentanoic acid + H2O (R05070, EC 4.2.1.9). Catalysed by dihydroxy-acid dehydratase: ilvD.
(10) (S)-3-Methyl-2-oxopentanoic acid <=> L-Isoleucine. L-Isoleucine + 2-Oxoglutarate <=> (S)-3-Methyl-2-oxopentanoic acid + L-Glutamate (R02199, EC 2.6.1.42). Catalysed by branched-chain amino acid aminotransferase: IAG42_10155, IAG42_29390.

## De novo purine biosynthesis, PRPP + glutamine => IMP (module M00048, complete in this genome)
(1) 5-Phospho-alpha-D-ribose 1-diphosphate + L-Glutamine <=> 5-Phosphoribosylamine. 5-Phosphoribosylamine + Diphosphate + L-Glutamate <=> L-Glutamine + 5-Phospho-alpha-D-ribose 1-diphosphate + H2O (R01072, EC 2.4.2.14). Catalysed by amidophosphoribosyltransferase: IAG42_16935.
(2) 5-Phosphoribosylamine <=> 5'-Phosphoribosylglycinamide. ATP + 5-Phosphoribosylamine + Glycine <=> ADP + Orthophosphate + 5'-Phosphoribosylglycinamide (R04144, EC 6.3.4.13). Catalysed by phosphoribosylamine---glycine ligase: purD (IAG42_17035).
(3) 5'-Phosphoribosylglycinamide <=> 5'-Phosphoribosyl-N-formylglycinamide. 10-Formyltetrahydrofolate + 5'-Phosphoribosylglycinamide <=> Tetrahydrofolate + 5'-Phosphoribosyl-N-formylglycinamide (R04325, EC 2.1.2.2). Catalysed by phosphoribosylglycinamide formyltransferase 1: IAG42_13670.
(4) 5'-Phosphoribosyl-N-formylglycinamide <=> 2-(Formamido)-N1-(5'-phosphoribosyl)acetamidine. ATP + 5'-Phosphoribosyl-N-formylglycinamide + L-Glutamine + H2O <=> ADP + Orthophosphate + 2-(Formamido)-N1-(5'-phosphoribosyl)acetamidine + L-Glutamate (R04463, EC 6.3.5.3). Catalysed by phosphoribosylformylglycinamidine synthase subunit PurS: purS (IAG42_16975); phosphoribosylformylglycinamidine synthase subunit PurQ / glutaminase: purQ (IAG42_16970); phosphoribosylformylglycinamidine synthase subunit PurL: purL (IAG42_16965).
(5) 2-(Formamido)-N1-(5'-phosphoribosyl)acetamidine <=> Aminoimidazole ribotide. ATP + 2-(Formamido)-N1-(5'-phosphoribosyl)acetamidine <=> ADP + Orthophosphate + Aminoimidazole ribotide (R04208, EC 6.3.3.1). Catalysed by phosphoribosylformylglycinamidine cyclo-ligase: IAG42_16930.
(6) Aminoimidazole ribotide <=> 5-Carboxyamino-1-(5-phospho-D-ribosyl)imidazole. ATP + Aminoimidazole ribotide + HCO3- <=> ADP + Orthophosphate + 5-Carboxyamino-1-(5-phospho-D-ribosyl)imidazole (R07404, EC 6.3.4.18). Catalysed by 5-(carboxyamino)imidazole ribonucleotide synthase: IAG42_21095.
(7) 5-Carboxyamino-1-(5-phospho-D-ribosyl)imidazole <=> 1-(5-Phospho-D-ribosyl)-5-amino-4-imidazolecarboxylate (R07405, EC 5.4.99.18). Catalysed by 5-(carboxyamino)imidazole ribonucleotide mutase: purE (IAG42_21100).
(8) 1-(5-Phospho-D-ribosyl)-5-amino-4-imidazolecarboxylate <=> 1-(5'-Phosphoribosyl)-5-amino-4-(N-succinocarboxamide)-imidazole. ATP + 1-(5-Phospho-D-ribosyl)-5-amino-4-imidazolecarboxylate + L-Aspartate <=> ADP + Orthophosphate + 1-(5'-Phosphoribosyl)-5-amino-4-(N-succinocarboxamide)-imidazole (R04591, EC 6.3.2.6). Catalysed by phosphoribosylaminoimidazole-succinocarboxamide synthase: IAG42_17020.
(9) 1-(5'-Phosphoribosyl)-5-amino-4-(N-succinocarboxamide)-imidazole <=> 1-(5'-Phosphoribosyl)-5-amino-4-imidazolecarboxamide. 1-(5'-Phosphoribosyl)-5-amino-4-(N-succinocarboxamide)-imidazole <=> Fumarate + 1-(5'-Phosphoribosyl)-5-amino-4-imidazolecarboxamide (R04559, EC 4.3.2.2). Catalysed by adenylosuccinate lyase: IAG42_30695.
(10) 1-(5'-Phosphoribosyl)-5-amino-4-imidazolecarboxamide <=> 1-(5'-Phosphoribosyl)-5-formamido-4-imidazolecarboxamide. 10-Formyltetrahydrofolate + 1-(5'-Phosphoribosyl)-5-amino-4-imidazolecarboxamide <=> Tetrahydrofolate + 1-(5'-Phosphoribosyl)-5-formamido-4-imidazolecarboxamide (R04560, EC 2.1.2.3). Catalysed by phosphoribosylaminoimidazolecarboxamide formyltransferase / IMP cyclohydrolase: purH (IAG42_13665).
(11) 1-(5'-Phosphoribosyl)-5-formamido-4-imidazolecarboxamide <=> IMP. IMP + H2O <=> 1-(5'-Phosphoribosyl)-5-formamido-4-imidazolecarboxamide (R01127, EC 3.5.4.10). Catalysed by phosphoribosylaminoimidazolecarboxamide formyltransferase / IMP cyclohydrolase: purH.

## Glycolysis (Embden-Meyerhof pathway), glucose => pyruvate (module M00001, complete in this genome)
(1) alpha-D-Glucose <=> alpha-D-Glucose 6-phosphate. ATP + alpha-D-Glucose <=> ADP + alpha-D-Glucose 6-phosphate (R01786, EC 2.7.1.2). Catalysed by glucokinase: IAG42_06755, IAG42_15965, IAG42_25985, IAG42_31765. Alternatively: Polyphosphate + alpha-D-Glucose <=> Polyphosphate + alpha-D-Glucose 6-phosphate (R02189, EC 2.7.1.63). Catalysed by polyphosphate glucokinase: IAG42_12470.
(2) alpha-D-Glucose 6-phosphate <=> D-Fructose 6-phosphate. Reaction R13199 (pgi), as in step 9 of module M00004.
(3) D-Fructose 6-phosphate <=> D-Fructose 1,6-bisphosphate. ATP + D-Fructose 6-phosphate <=> ADP + D-Fructose 1,6-bisphosphate (R00756, EC 2.7.1.11). Catalysed by 6-phosphofructokinase 2: IAG42_00800; ATP-dependent phosphofructokinase / diphosphate-dependent phosphofructokinase: IAG42_10770, IAG42_30870.
(4) D-Fructose 1,6-bisphosphate <=> Glycerone phosphate + D-Glyceraldehyde 3-phosphate (R01068, EC 4.1.2.13). Catalysed by fructose-bisphosphate aldolase, class II: fbaA (IAG42_18800), IAG42_31860.
(5) Glycerone phosphate <=> D-Glyceraldehyde 3-phosphate. D-Glyceraldehyde 3-phosphate <=> Glycerone phosphate (R01015, EC 5.3.1.1). Catalysed by triosephosphate isomerase (TIM): IAG42_27215.
(6) D-Glyceraldehyde 3-phosphate <=> 3-Phospho-D-glyceroyl phosphate. D-Glyceraldehyde 3-phosphate + Orthophosphate + NAD+ <=> 3-Phospho-D-glyceroyl phosphate + NADH + H+ (R01061, EC 1.2.1.12). Catalysed by glyceraldehyde 3-phosphate dehydrogenase (phosphorylating): IAG42_05010, gap (IAG42_27205), gap (IAG42_32925).
(7) 3-Phospho-D-glyceroyl phosphate <=> 3-Phospho-D-glycerate. ATP + 3-Phospho-D-glycerate <=> ADP + 3-Phospho-D-glyceroyl phosphate (R01512, EC 2.7.2.3). Catalysed by phosphoglycerate kinase: IAG42_27210.
(8) 3-Phospho-D-glycerate <=> 2-Phospho-D-glycerate. 2-Phospho-D-glycerate <=> 3-Phospho-D-glycerate (R01518, EC 5.4.2.11). Catalysed by 2,3-bisphosphoglycerate-dependent phosphoglycerate mutase: IAG42_16200.
(9) 2-Phospho-D-glycerate <=> Phosphoenolpyruvate. 2-Phospho-D-glycerate <=> Phosphoenolpyruvate + H2O (R00658, EC 4.2.1.11). Catalysed by enolase 1/2/3: eno (IAG42_20875).
(10) Phosphoenolpyruvate <=> Pyruvate. ATP + Pyruvate <=> ADP + Phosphoenolpyruvate (R00200, EC 2.7.1.40). Catalysed by pyruvate kinase: pyk (IAG42_10785), pyk (IAG42_26775).

## Histidine biosynthesis, PRPP => histidine (module M00026, complete in this genome)
(1) 5-Phospho-alpha-D-ribose 1-diphosphate <=> 1-(5-Phospho-D-ribosyl)-ATP. 1-(5-Phospho-D-ribosyl)-ATP + Diphosphate <=> ATP + 5-Phospho-alpha-D-ribose 1-diphosphate (R01071, EC 2.4.2.17). Catalysed by ATP phosphoribosyltransferase: IAG42_29890.
(2) 1-(5-Phospho-D-ribosyl)-ATP <=> Phosphoribosyl-AMP. 1-(5-Phospho-D-ribosyl)-ATP + H2O <=> Phosphoribosyl-AMP + Diphosphate (R04035, EC 3.6.1.31). Catalysed by phosphoribosyl-ATP pyrophosphohydrolase: IAG42_29885.
(3) Phosphoribosyl-AMP <=> 5-(5-Phospho-D-ribosylaminoformimino)-1-(5-phosphoribosyl)-imidazole-4-carboxamide. Phosphoribosyl-AMP + H2O <=> 5-(5-Phospho-D-ribosylaminoformimino)-1-(5-phosphoribosyl)-imidazole-4-carboxamide (R04037, EC 3.5.4.19). Catalysed by phosphoribosyl-AMP cyclohydrolase: hisI (IAG42_26425).
(4) 5-(5-Phospho-D-ribosylaminoformimino)-1-(5-phosphoribosyl)-imidazole-4-carboxamide <=> N-(5'-Phospho-D-1'-ribulosylformimino)-5-amino-1-(5''-phospho-D-ribosyl)-4-imidazolecarboxamide (R04640, EC 5.3.1.16). Catalysed by phosphoribosyl isomerase A: priA (IAG42_26395).
(5) N-(5'-Phospho-D-1'-ribulosylformimino)-5-amino-1-(5''-phospho-D-ribosyl)-4-imidazolecarboxamide <=> D-erythro-1-(Imidazol-4-yl)glycerol 3-phosphate. N-(5'-Phospho-D-1'-ribulosylformimino)-5-amino-1-(5''-phospho-D-ribosyl)-4-imidazolecarboxamide + L-Glutamine <=> D-erythro-1-(Imidazol-4-yl)glycerol 3-phosphate + 1-(5'-Phosphoribosyl)-5-amino-4-imidazolecarboxamide + L-Glutamate (R04558, EC 4.3.2.10). Catalysed by imidazole glycerol-phosphate synthase subunit HisF: hisF (IAG42_26405); imidazole glycerol-phosphate synthase subunit HisH: hisH (IAG42_26390).
(6) D-erythro-1-(Imidazol-4-yl)glycerol 3-phosphate <=> 3-(Imidazol-4-yl)-2-oxopropyl phosphate. D-erythro-1-(Imidazol-4-yl)glycerol 3-phosphate <=> 3-(Imidazol-4-yl)-2-oxopropyl phosphate + H2O (R03457, EC 4.2.1.19). Catalysed by imidazoleglycerol-phosphate dehydratase: hisB (IAG42_26380).
